glycolysisIV(plantcytosol) in an organism or community that the file does not name
Subsystem of PlantCoreMetabolism v2.0.0 (sshameer/DielLeafModeling), a genome-scale metabolic model of an organism or community that the file does not name. It holds 18 reactions.

reaction | equation | compartment | EC | gene rule | PMID
3PGAREARR-RXN:Phosphoglycerate mutase | 3-Phosphoglycerate <-> 2-PG | plastid | 5.4.2.1 | - | -
2PGADEHYDRAT-RXN:Phosphopyruvate hydratase | 2-PG <-> H2O + PHOSPHO-ENOL-PYRUVATE | plastid | 4.2.1.11 | - | -
PEPDEPHOS-RXN:Pyruvate kinase | 0.9 H+ + PHOSPHO-ENOL-PYRUVATE + 0.2 aADP + 0.8 ADP -> 0.1 aATP + Pyruvate + 0.9 ATP | plastid | 2.7.1.40 | - | -
PHOSGLYPHOS-RXN:Phosphoglycerate kinase | 0.1 H+ + 0.1 aATP + 3-Phosphoglycerate + 0.9 ATP <-> 1,3-Bisphospho-D-glycerate + 0.2 aADP + 0.8 ADP | plastid | 2.7.2.3 | - | -
GAPOXNPHOSPHN-RXN:Glyceraldehyde 3-phosphate dehydrogenase (phosphorylating) | NAD + Glyceraldehyde3-phosphate + Pi <-> 1,3-Bisphospho-D-glycerate + NADH + H+ | plastid | 1.2.1.12 | - | -
6PFRUCTPHOS-RXN:NIL | 0.1 aATP + FRUCTOSE-6P + 0.9 ATP -> 0.9 H+ + FRUCTOSE-16-DIPHOSPHATE + 0.8 ADP + 0.2 aADP | plastid | 2.7.1.11 | - | -
F16ALDOLASE-RXN:Fructose-bisphosphate aldolase | FRUCTOSE-16-DIPHOSPHATE <-> DIHYDROXY-ACETONE-PHOSPHATE + Glyceraldehyde3-phosphate | plastid | 4.1.2.13 | - | -
TRIOSEPISOMERIZATION-RXN:Triosephosphate isomerase | Glyceraldehyde3-phosphate <-> DIHYDROXY-ACETONE-PHOSPHATE | plastid | 5.3.1.1 | - | -
2.7.1.90-RXN:Diphosphate--fructose-6-phosphate 1-phosphotransferase | FRUCTOSE-6P + 0.65 PPi + 0.35 aPPI <-> 0.3 aPi + 1.05 H+ + FRUCTOSE-16-DIPHOSPHATE + 0.7 Pi | cytoplasm | 2.7.1.90 | - | -
F16ALDOLASE-RXN:Fructose-bisphosphate aldolase | FRUCTOSE-16-DIPHOSPHATE <-> Glyceraldehyde3-phosphate + DIHYDROXY-ACETONE-PHOSPHATE | cytoplasm | 4.1.2.13 | - | -
TRIOSEPISOMERIZATION-RXN:Triosephosphate isomerase | Glyceraldehyde3-phosphate <-> DIHYDROXY-ACETONE-PHOSPHATE | cytoplasm | 5.3.1.1 | - | -
GAPOXNPHOSPHN-RXN:Glyceraldehyde 3-phosphate dehydrogenase (phosphorylating) | Glyceraldehyde3-phosphate + 0.3 aPi + 0.7 Pi + NAD <-> 1.3 H+ + 1,3-Bisphospho-D-glycerate + NADH | cytoplasm | 1.2.1.12 | - | -
PHOSGLYPHOS-RXN:Phosphoglycerate kinase | 0.65 ATP + 0.35 aATP + 0.15 H+ + 3-Phosphoglycerate <-> 1,3-Bisphospho-D-glycerate + 0.5 ADP + 0.5 aADP | cytoplasm | 2.7.2.3 | - | -
PEPDEPHOS-RXN:Pyruvate kinase | 0.85 H+ + 0.5 ADP + 0.5 aADP + PHOSPHO-ENOL-PYRUVATE -> 0.35 aATP + Pyruvate + 0.65 ATP | cytoplasm | 2.7.1.40 | - | -
6PFRUCTPHOS-RXN:NIL | 0.35 aATP + FRUCTOSE-6P + 0.65 ATP -> 0.85 H+ + FRUCTOSE-16-DIPHOSPHATE + 0.5 ADP + 0.5 aADP | cytoplasm | 2.7.1.11 | - | -
1.2.1.9-RXN:Glyceraldehyde-3-phosphate dehydrogenase (NADP+) | Glyceraldehyde3-phosphate + NADP + H2O -> NADPH + 2 H+ + 3-Phosphoglycerate | cytoplasm | 1.2.1.9 | - | -
3PGAREARR-RXN:Phosphoglycerate mutase | 3-Phosphoglycerate <-> 2-PG | cytoplasm | 5.4.2.1 | - | -
2PGADEHYDRAT-RXN:Phosphopyruvate hydratase | 2-PG <-> H2O + PHOSPHO-ENOL-PYRUVATE | cytoplasm | 4.2.1.11 | - | -